One subsystem of AGORA 1.03 Clostridium paraputrificum AGR2156, a genome-scale metabolic model of Clostridium paraputrificum AGR2156: 6 reactions and 14 genes.

reaction | equation | compartment | EC | gene rule | PMID
glutamate racemase | D-Glutamate <=> L-glutamate(1-) | cytosol | 5.1.1.3 | g.208693.CDS.2249 or g.208693.CDS.1535 | -
Glutamine Synthetase | ATP + L-glutamate(1-) + Ammonium => ADP + L-glutamine + H+ + phosphate | cytosol | 6.3.1.2 | g.208693.CDS.2696 or g.208693.CDS.1893 or g.208693.CDS.1205 | -
glutaminase | L-glutamine + H2O => L-glutamate(1-) + Ammonium | cytosol | 1.4.1.13, 1.4.7.1, 3.5.1.2 | g.208693.CDS.2875 or g.208693.CDS.1724 | -
Glutamate Decarboxylase | L-glutamate(1-) + H+ => 4-Aminobutanoate + CO2 | cytosol | 4.1.1.15 | g.208693.CDS.1638 or g.208693.CDS.866 | -
glutamate dehydrogenase (NADP) | L-glutamate(1-) + H2O + NADP+ <=> 2-Oxoglutarate + H+ + NADPH + Ammonium | cytosol | 1.4.1.13, 1.4.1.3, 1.4.1.4 | g.208693.CDS.345 | -
L-Glutamate:NADP+ oxidoreductase (transaminating) | 2 L-glutamate(1-) + NADP+ <=> 2-Oxoglutarate + L-glutamine + H+ + NADPH | cytosol | - | (g.208693.CDS.2094 or g.208693.CDS.2404) and (g.208693.CDS.3016 or g.208693.CDS.2870) | -

Genes: g.208693.CDS.2696, g.208693.CDS.1893, g.208693.CDS.1205, g.208693.CDS.1638, g.208693.CDS.866, g.208693.CDS.345, g.208693.CDS.2875, g.208693.CDS.1724, g.208693.CDS.2094, g.208693.CDS.2404, g.208693.CDS.3016, g.208693.CDS.2870, g.208693.CDS.2249, g.208693.CDS.1535

Subsystem: Glutamate metabolism